Lysine degradation in an organism or community that the file does not name
Subsystem of Model Exported from COBRA Toolbox (duartetorreserick/Genome-scale_metabolic_reconstruction), a genome-scale metabolic model of an organism or community that the file does not name. It holds 3 reactions and 1 gene.
The model file names no subsystems; reactions are grouped by the subsystem or pathway that their identifiers have in BiGG, VMH, KEGG or MetaCyc, so a group may be only a fragment of its pathway.

reaction | equation | compartment | EC | gene rule | PMID
1.5.1.8-RXN | H+ + NADPH + 2-oxoglutarate + L-lysine -> H2O + L-saccharopine + NADP+ | cytosol | 1.5.1.8 | G_PHVUL.003G126300 [PHVUL.003G126300] | -
1.5.1.9-RXN | H2O + L-saccharopine + NAD+ -> H+ + (S)-2-amino-6-oxohexanoate + L-glutamate + NADH | cytosol | 1.5.1.9 | G_PHVUL.003G126300 [PHVUL.003G126300] | -
L-2-Aminoadipate-6-semialdehyde:NAD+ 6-oxidoreductase | H2O + (S)-2-amino-6-oxohexanoate + NAD+ -> 2 H+ + NADH + L-2-aminoadipate | cytosol | 1.2.1.31 | - | -